One subsystem of BC03LN_50 (blhansen/GEM_method_review), a genome-scale metabolic model of an organism or community that the file does not name: 20 reactions and 18 genes.
The model file names no subsystems; reactions are grouped by the subsystem or pathway that their identifiers have in BiGG, VMH, KEGG or MetaCyc, so a group may be only a fragment of its pathway.

1. Adenosine monophosphate deaminase, EC 3.5.4.17, 3.5.4.6
   AMP(2-) + H2O + H+ => IMP(2-) + ammonium  (cytoplasm)
   Genes: HGNC:468 or HGNC:469 or HGNC:470

2. cytidine deaminase, nuclear, EC 3.5.4.5
   cytidine + H2O + H+ => ammonium + uridine  (nucleus)
   Genes: HGNC:13203

3. cytidylate kinase (CMP)(GTP)
   CMP(2-) + GTP(4-) <=> CDP(3-) + GDP(3-)  (cytoplasm)
   Genes: HGNC:365 or HGNC:365 or HGNC:18170 or HGNC:27015

4. cytidylate kinase (dCMP)(GTP)
   dCMP(2-) + GTP(4-) <=> dCDP(3-) + GDP(3-)  (cytoplasm)
   Genes: HGNC:365 or HGNC:365 or HGNC:18170 or HGNC:27015

5. Deoxycytidine kinase, nuclear (ATP), EC 2.7.1.145, 2.7.1.213, 2.7.1.74
   ATP(4-) + 2'-deoxycytidine <=> ADP(3-) + dCMP(2-) + H+  (nucleus)
   Genes: HGNC:2704

6. cytidylate kinase (dCMP),nuclear, EC 2.7.4.13, 2.7.4.14, 2.7.4.25
   ATP(4-) + dCMP(2-) <=> ADP(3-) + dCDP(3-)  (nucleus)
   Genes: HGNC:18170

7. nucleoside-diphosphate kinase (ATP:dIDP), nuclear, EC 2.7.4.6
   ATP(4-) + 2'-deoxyinosine-5'-diphosphate <=> ADP(3-) + dITP(4-)  (nucleus)
   Genes: HGNC:7849 and HGNC:7850

8. cytidylate kinase (dCMP,dGTP),nuclear
   dCMP(2-) + dGTP <=> dCDP(3-) + dGDP(2-)  (nucleus)
   Genes: HGNC:18170

9. cytidylate kinase (dCMP,dCTP),nuclear
   dCMP(2-) + dCTP <=> 2 dCDP(3-)  (nucleus)
   Genes: HGNC:18170

10. cytidylate kinase (dCMP,dATP),nuclear
   dATP(4-) + dCMP(2-) <=> dADP(3-) + dCDP(3-)  (nucleus)
   Genes: HGNC:18170

11. cytidylate kinase (dCMP,CTP),nuclear
   dCMP(2-) + UTP(4-) <=> dCDP(3-) + UDP(3-)  (nucleus)
   Genes: HGNC:18170

12. cytidylate kinase (dCMP,CTP),nuclear
   CTP(4-) + dCMP(2-) <=> CDP(3-) + dCDP(3-)  (nucleus)
   Genes: HGNC:18170

13. cytidylate kinase (dCMP,GTP),nuclear
   dCMP(2-) + GTP(4-) <=> dCDP(3-) + GDP(3-)  (nucleus)
   Genes: HGNC:18170

14. Deoxycytidine kinase, nuclear (UTP), EC 2.7.1.74
   2'-deoxycytidine + UTP(4-) <=> dCMP(2-) + H+ + UDP(3-)  (nucleus)
   Genes: HGNC:2704

15. deoxycytidine deaminase, nuclear, EC 3.5.4.5
   2'-deoxycytidine + H2O + H+ => 2'-deoxyuridine + ammonium  (nucleus)
   Genes: HGNC:13203

16. nucleoside-diphosphatase (UDP), Golgi apparatus, EC 3.1.3.2, 3.6.1.5, 3.6.1.6
   H2O + UDP(3-) => H+ + phosphate + UMP(2-)  (Golgi apparatus)
   Genes: HGNC:14573

17. nucleoside-diphosphate kinase (ATP:dIDP), EC 2.7.4.6
   ATP(4-) + 2'-deoxyinosine-5'-diphosphate <=> ADP(3-) + dITP(4-)  (cytoplasm)
   Genes: HGNC:20461 or HGNC:20567 or (HGNC:7849 and HGNC:7850) or HGNC:7851

18. sulfate adenylyltransferase, EC 2.7.7.4
   ATP(4-) + H+ + sulfate => 5'-adenylyl sulfate(2-) + diphosphate(3-)  (cytoplasm)
   Genes: HGNC:8603 or HGNC:8604

19. adentylate kinase (GTP), EC 2.7.4.10, 2.7.4.4
   AMP(2-) + GTP(4-) <=> ADP(3-) + GDP(3-)  (mitochondrion)
   Genes: HGNC:17376

20. nucleoside-diphosphate kinase (ATP:GDP), mitochondrial, EC 2.7.4.6
   ATP(4-) + GDP(3-) <=> ADP(3-) + GTP(4-)  (mitochondrion)
   Genes: HGNC:20567 or HGNC:7852

Subsystem: Nucleotides